Fatty acid synthesis in Eubacterium sulci ATCC 35585
Subsystem of AGORA 1.03 Eubacterium sulci ATCC 35585, a genome-scale metabolic model of Eubacterium sulci ATCC 35585. It holds 128 reactions and 12 genes.

1. 3-hydroxyacyl-[acyl-carrier-protein] dehydratase (n-C12:1) (3HAD121), EC 4.2.1.61
   (R)-3-hydroxy-cis-dodec-5-enoyl-[acyl-carrier protein] -> H2O + trans-3-cis-5-dodecenoyl-[acyl-carrier protein]  (cytosol)

2. enoyl-[acyl-carrier-protein] reductase (NADH) (n-C12:1) (EAR121x), EC 1.3.1.9
   H+ + NADH + trans-3-cis-5-dodecenoyl-[acyl-carrier protein] -> cis-dodec-5-enoyl-[acyl-carrier protein] (n-C12:1) + NAD+  (cytosol)

3. 3-oxoacyl-[acyl-carrier-protein] synthase (n-C14:1) (3OAS141), EC 2.3.1.41
   cis-dodec-5-enoyl-[acyl-carrier protein] (n-C12:1) + H+ + Malonyl-[acyl-carrier protein] -> 3-oxo-cis-myristol-7-eoyl-[acyl-carrier protein] + acyl carrier protein + CO2  (cytosol)

4. acyl-[acyl-carrier-protein] synthetase  (n-C18:0) (AACPS6), EC 6.2.1.20
   acyl carrier protein + ATP + octadecanoate (n-C18:0) -> AMP + Octadecanoyl-ACP (n-C18:0ACP) + Diphosphate  (cytosol)

5. acyl-[acyl-carrier-protein] synthetase  (n-C12:0) (AACPS7), EC 6.2.1.
   acyl carrier protein + ATP + laurate -> AMP + Dodecanoyl-ACP (n-C12:0ACP) + Diphosphate  (cytosol)

6. 3-oxoacyl-[acyl-carrier-protein] synthase (n-C14:0) (3OAS140), EC 2.3.1.86
   Dodecanoyl-ACP (n-C12:0ACP) + H+ + Malonyl-[acyl-carrier protein] -> 3-Oxotetradecanoyl-[acyl-carrier protein] + acyl carrier protein + CO2  (cytosol)
   Genes: g.216330.CDS.381 and (g.216330.CDS.1432 or g.216330.CDS.32)

7. 3-oxoacyl-[acyl-carrier-protein] reductase (n-C14:0) (3OAR140), EC 1.1.1.100, 2.3.1.-, 2.3.1.85
   3-Oxotetradecanoyl-[acyl-carrier protein] + H+ + NADPH <-> (R)-3-Hydroxytetradecanoyl-[acyl-carrier protein] + NADP+  (cytosol)
   Genes: g.216330.CDS.62 or g.216330.CDS.414

8. 3-hydroxyacyl-[acyl-carrier-protein] dehydratase (n-C14:0) (3HAD140), EC 2.3.1.-, 2.3.1.85, 2.3.1.86
   (R)-3-Hydroxytetradecanoyl-[acyl-carrier protein] -> H2O + trans-Tetradec-2-enoyl-[acyl-carrier protein]  (cytosol)
   Genes: g.216330.CDS.584

9. enoyl-[acyl-carrier-protein] reductase (NADH) (n-C14:0) (EAR140x), EC 2.3.1.-
   H+ + NADH + trans-Tetradec-2-enoyl-[acyl-carrier protein] -> Myristoyl-ACP (n-C14:0ACP) + NAD+  (cytosol)

10. 3-oxoacyl-[acyl-carrier-protein] synthase (n-C16:0) (3OAS160), EC 2.3.1.86
   H+ + Malonyl-[acyl-carrier protein] + Myristoyl-ACP (n-C14:0ACP) -> 3-Oxohexadecanoyl-[acyl-carrier protein] + acyl carrier protein + CO2  (cytosol)
   Genes: (g.216330.CDS.32 or g.216330.CDS.1432) and g.216330.CDS.381

11. 3-oxoacyl-[acyl-carrier-protein] reductase (n-C16:0) (3OAR160), EC 1.1.1.100, 2.3.1.-, 2.3.1.85
   3-Oxohexadecanoyl-[acyl-carrier protein] + H+ + NADPH <-> R-3-hydroxypalmitoyl-[acyl-carrier protein] + NADP+  (cytosol)
   Genes: g.216330.CDS.62 or g.216330.CDS.414

12. 3-hydroxyacyl-[acyl-carrier-protein] dehydratase (n-C16:0) (3HAD160), EC 2.3.1.-, 2.3.1.85, 2.3.1.86
   R-3-hydroxypalmitoyl-[acyl-carrier protein] -> H2O + trans-Hexadec-2-enoyl-[acyl-carrier protein]  (cytosol)
   Genes: g.216330.CDS.584

13. enoyl-[acyl-carrier-protein] reductase (NADH) (n-C16:0) (EAR160x), EC 1.3.1.9
   H+ + NADH + trans-Hexadec-2-enoyl-[acyl-carrier protein] -> NAD+ + Palmitoyl-ACP (n-C16:0ACP)  (cytosol)

14. 3-oxoacyl-[acyl-carrier-protein] synthase (n-C18:0) (3OAS180), EC 2.3.1.41
   H+ + Malonyl-[acyl-carrier protein] + Palmitoyl-ACP (n-C16:0ACP) -> 3-Oxooctadecanoyl-[acyl-carrier protein] + acyl carrier protein + CO2  (cytosol)
   Genes: g.216330.CDS.381 and (g.216330.CDS.32 or g.216330.CDS.1432)

15. 3-oxoacyl-[acyl-carrier-protein] reductase (n-C18:0) (3OAR180), EC 1.1.1.100
   3-Oxooctadecanoyl-[acyl-carrier protein] + H+ + NADPH <-> (R)-3-Hydroxyoctadecanoyl-[acyl-carrier protein] + NADP+  (cytosol)
   Genes: g.216330.CDS.414 or g.216330.CDS.62

16. 3-hydroxyacyl-[acyl-carrier-protein] dehydratase (n-C18:0) (3HAD180), EC 2.3.1.-, 4.2.1.-, 4.2.1.61
   (R)-3-Hydroxyoctadecanoyl-[acyl-carrier protein] -> H2O + trans-octadec-2-enoyl-[acyl-carrier protein]  (cytosol)
   Genes: g.216330.CDS.584

17. enoyl-[acyl-carrier-protein] reductase (NADH) (n-C18:0) (EAR180x), EC 1.3.1.9
   H+ + NADH + trans-octadec-2-enoyl-[acyl-carrier protein] -> NAD+ + Octadecanoyl-ACP (n-C18:0ACP)  (cytosol)

18. 3-hydroxy-palmetoyl-ACP synthesis (KAS_HP)
   2 H+ + Malonyl-[acyl-carrier protein] + Myristoyl-ACP (n-C14:0ACP) + NADPH -> R-3-hydroxypalmitoyl-[acyl-carrier protein] + acyl carrier protein + CO2 + NADP+  (cytosol)

19. 3-hydroxy-myristoyl-ACP synthesis (KAS16)
   Dodecanoyl-ACP (n-C12:0ACP) + 2 H+ + Malonyl-[acyl-carrier protein] + NADPH -> (R)-3-Hydroxytetradecanoyl-[acyl-carrier protein] + acyl carrier protein + CO2 + NADP+  (cytosol)

20. 3-hydroxyacyl-[acyl-carrier-protein] dehydratase (n-C14:1) (3HAD141), EC 4.2.1.61
   (R)-3-hydroxy-cis-myristol-7-eoyl-[acyl-carrier protein] -> H2O + trans-3-cis-7-myristoleoyl-[acyl-carrier protein]  (cytosol)

21. enoyl-[acyl-carrier-protein] reductase (NADH) (n-C14:1) (EAR141x), EC 1.3.1.9
   H+ + NADH + trans-3-cis-7-myristoleoyl-[acyl-carrier protein] -> NAD+ + cis-tetradec-7-enoyl-[acyl-carrier protein] (n-C14:1)  (cytosol)

22. 3-oxoacyl-[acyl-carrier-protein] synthase (n-C16:1) (3OAS161), EC 2.3.1.41
   H+ + Malonyl-[acyl-carrier protein] + cis-tetradec-7-enoyl-[acyl-carrier protein] (n-C14:1) -> 3-oxo-cis-palm-9-eoyl-[acyl-carrier protein] + acyl carrier protein + CO2  (cytosol)

23. 3-hydroxyacyl-[acyl-carrier-protein] dehydratase (n-C16:1) (3HAD161), EC 4.2.1.61
   (R)-3-hydroxy-cis-palm-9-eoyl-[acyl-carrier protein] -> H2O + trans-3-cis-9-palmitoleoyl-[acyl-carrier protein]  (cytosol)

24. enoyl-[acyl-carrier-protein] reductase (NADH) (n-C16:1) (EAR161x), EC 1.3.1.9
   H+ + NADH + trans-3-cis-9-palmitoleoyl-[acyl-carrier protein] -> cis-hexadec-9-enoyl-[acyl-carrier protein] (n-C16:1) + NAD+  (cytosol)

25. 3-oxoacyl-[acyl-carrier-protein] synthase (n-C18:1) (3OAS181), EC 2.3.1.179
   H+ + cis-hexadec-9-enoyl-[acyl-carrier protein] (n-C16:1) + Malonyl-[acyl-carrier protein] -> 3-oxo-cis-vacc-11-enoyl-[acyl-carrier protein] + acyl carrier protein + CO2  (cytosol)

26. 3-hydroxyacyl-[acyl-carrier-protein] dehydratase (n-C18:1) (3HAD181), EC 4.2.1.61
   (R)-3-hydroxy-cis-vacc-11-enoyl-[acyl-carrier protein] -> H2O + trans-3-cis-11-vacceoyl-[acyl-carrier protein]  (cytosol)

27. enoyl-[acyl-carrier-protein] reductase (NADH) (n-C18:1) (EAR181x), EC 1.3.1.9
   H+ + NADH + trans-3-cis-11-vacceoyl-[acyl-carrier protein] -> NAD+ + cis-octadec-11-enoyl-[acyl-carrier protein] (n-C18:1)  (cytosol)

28. 10-methyl-undecanoyl-ACPmalonyl-[acyl-carrier-protein] C-acyltransferase (decarboxylating) (3OAS10M11)
   10-methyl-undecanoyl-ACP + H+ + Malonyl-[acyl-carrier protein] -> 12-methyl-3-oxo-tridecanoyl-ACP + acyl carrier protein + CO2  (cytosol)
   Genes: g.216330.CDS.381 and (g.216330.CDS.32 or g.216330.CDS.1432)

29. 12-methyl-3-oxo-tridecanoyl-ACPNADP+ oxidoreductase (3OAR12M13)
   12-methyl-3-oxo-tridecanoyl-ACP + H+ + NADPH <-> 12-methyl-3-hydroxy-tridecanoyl-ACP + NADP+  (cytosol)
   Genes: g.216330.CDS.62 or g.216330.CDS.414

30. 12-methyl-3-hydroxy-tridecanoyl-ACP hydro-lyase (3HAD12M13)
   12-methyl-3-hydroxy-tridecanoyl-ACP -> 12-methyl-trans-tridec-2-enoyl-ACP + H2O  (cytosol)
   Genes: g.216330.CDS.584

31. 3-oxoacyl-[acyl-carrier-protein] synthase (n-C12:1) (3OAS121), EC 2.3.1.41
   cis-dec-3-enoyl-[acyl-carrier protein] (n-C10:1) + H+ + Malonyl-[acyl-carrier protein] -> 3-oxo-cis-dodec-5-enoyl-[acyl-carrier protein] + acyl carrier protein + CO2  (cytosol)

32. 12-methyl-tridecanoyl-ACPmalonyl-[acyl-carrier-protein] C-acyltransferase (decarboxylating) (3OAS12M13)
   12-methyl-tridecanoyl-ACP + H+ + Malonyl-[acyl-carrier protein] -> 14-methyl-3-oxo-pentadecanoyl-ACP + acyl carrier protein + CO2  (cytosol)
   Genes: g.216330.CDS.381 and (g.216330.CDS.32 or g.216330.CDS.1432)

33. 14-methyl-3-oxo-pentadecanoyl-ACPNADP+ oxidoreductase (3OAR14M15)
   14-methyl-3-oxo-pentadecanoyl-ACP + H+ + NADPH <-> 14-methyl-3-hydroxy-pentadecanoyl-ACP + NADP+  (cytosol)
   Genes: g.216330.CDS.414 or g.216330.CDS.62

34. 14-methyl-3-hydroxy-pentadecanoyl-ACP hydro-lyase (3HAD14M15)
   14-methyl-3-hydroxy-pentadecanoyl-ACP -> 14-methyl-trans-pentadec-2-enoyl-ACP + H2O  (cytosol)
   Genes: g.216330.CDS.584

35. 2-methylpropionyl-ACPmalonyl-[acyl-carrier-protein] C-acyltransferase (decarboxylating) (3OAS2M3)
   2-methylpropionyl-ACP,isobutyryl-ACP + H+ + Malonyl-[acyl-carrier protein] -> 4-methyl-3-oxo-pentanoyl-ACP + acyl carrier protein + CO2  (cytosol)
   Genes: g.216330.CDS.381 and (g.216330.CDS.1432 or g.216330.CDS.32)

36. 4-methyl-3-oxo-pentanoyl-ACPNADP+ oxidoreductase (3OAR4M5)
   4-methyl-3-oxo-pentanoyl-ACP + H+ + NADPH <-> 4-methyl-3-hydroxy-pentanoyl-ACP + NADP+  (cytosol)
   Genes: g.216330.CDS.414 or g.216330.CDS.62

37. 4-methyl-3-hydroxy-pentanoyl-ACP hydro-lyase (3HAD4M5)
   4-methyl-3-hydroxy-pentanoyl-ACP -> 4-methyl-trans-pent-2-enoyl-ACP + H2O  (cytosol)
   Genes: g.216330.CDS.584

38. 3-methylbutanoyl-ACPmalonyl-[acyl-carrier-protein] C-acyltransferase (decarboxylating) (3OAS3M4)
   3-methylbutanoyl-ACP,isovaleryl-ACP + H+ + Malonyl-[acyl-carrier protein] -> 5-methyl-3-oxo-hexanoyl-ACP + acyl carrier protein + CO2  (cytosol)
   Genes: (g.216330.CDS.1432 or g.216330.CDS.32) and g.216330.CDS.381

39. 5-methyl-3-oxo-hexanoyl-ACPNADP+ oxidoreductase (3OAR5M6)
   5-methyl-3-oxo-hexanoyl-ACP + H+ + NADPH <-> 5-methyl-3-hydroxy-hexanoyl-ACP + NADP+  (cytosol)
   Genes: g.216330.CDS.414 or g.216330.CDS.62

40. 5-methyl-3-hydroxy-hexanoyl-ACP hydro-lyase (3HAD5M6)
   5-methyl-3-hydroxy-hexanoyl-ACP -> 5-methyl-trans-hex-2-enoyl-ACP + H2O  (cytosol)
   Genes: g.216330.CDS.584

41. 5mthex2eACP[c][e]:nad[c]P+ oxidoreductase (A-specific) (EAR5M6)
   5-methyl-trans-hex-2-enoyl-ACP + H+ + NADPH -> 5-methyl-hexanoyl-ACP + NADP+  (cytosol)
   Genes: unknown gene

42. 5-methyl-hexanoyl-ACPmalonyl-[acyl-carrier-protein] C-acyltransferase (decarboxylating) (3OAS5M6)
   5-methyl-hexanoyl-ACP + H+ + Malonyl-[acyl-carrier protein] -> 7-methyl-3-oxo-octanoyl-ACP + acyl carrier protein + CO2  (cytosol)
   Genes: (g.216330.CDS.32 or g.216330.CDS.1432) and g.216330.CDS.381

43. 7-methyl-3-oxo-octanoyl-ACPNADP+ oxidoreductase (3OAR7M8)
   7-methyl-3-oxo-octanoyl-ACP + H+ + NADPH <-> 7-methyl-3-hydroxy-octanoyl-ACP + NADP+  (cytosol)
   Genes: g.216330.CDS.62 or g.216330.CDS.414

44. 7-methyl-3-hydroxy-octanoyl-ACP hydro-lyase (3HAD7M8)
   7-methyl-3-hydroxy-octanoyl-ACP -> 7-methyl-trans-oct-2-enoyl-ACP + H2O  (cytosol)
   Genes: g.216330.CDS.584

45. 7mtoct2eACP[c][e]:nad[c]P+ oxidoreductase (A-specific) (EAR7M8)
   7-methyl-trans-oct-2-enoyl-ACP + H+ + NADPH -> 7-methyl-octanoyl-ACP + NADP+  (cytosol)
   Genes: unknown gene

46. 7-methyl-octanoyl-ACPmalonyl-[acyl-carrier-protein] C-acyltransferase (decarboxylating) (3OAS7M8)
   7-methyl-octanoyl-ACP + H+ + Malonyl-[acyl-carrier protein] -> 9-methyl-3-oxo-decanoyl-ACP + acyl carrier protein + CO2  (cytosol)
   Genes: g.216330.CDS.381 and (g.216330.CDS.32 or g.216330.CDS.1432)

47. 9-methyl-3-oxo-decanoyl-ACPNADP+ oxidoreductase (3OAR9M10)
   9-methyl-3-oxo-decanoyl-ACP + H+ + NADPH <-> 9-methyl-3-hydroxy-decanoyl-ACP + NADP+  (cytosol)
   Genes: g.216330.CDS.414 or g.216330.CDS.62

48. 9-methyl-3-hydroxy-decanoyl-ACP hydro-lyase (3HAD9M10)
   9-methyl-3-hydroxy-decanoyl-ACP -> 9-methyl-trans-dec-2-enoyl-ACP + H2O  (cytosol)
   Genes: g.216330.CDS.584

49. 9mtdec2eACP[c][e]:nad[c]P+ oxidoreductase (A-specific (EAR9M10)
   9-methyl-trans-dec-2-enoyl-ACP + H+ + NADPH -> 9-methyl-decanoyl-ACP + NADP+  (cytosol)
   Genes: unknown gene

50. 9-methyl-decanoyl-ACPmalonyl-[acyl-carrier-protein] C-acyltransferase (decarboxylating) (3OAS9M10)
   9-methyl-decanoyl-ACP + H+ + Malonyl-[acyl-carrier protein] -> 11-methyl-3-oxo-dodecanoyl-ACP + acyl carrier protein + CO2  (cytosol)
   Genes: (g.216330.CDS.1432 or g.216330.CDS.32) and g.216330.CDS.381

51. 11-methyl-3-oxo-dodecanoyl-ACPNADP+ oxidoreductase (3OAR11M12)
   11-methyl-3-oxo-dodecanoyl-ACP + H+ + NADPH <-> 11-methyl-3-hydroxy-dodecanoyl-ACP + NADP+  (cytosol)
   Genes: g.216330.CDS.62 or g.216330.CDS.414

52. 11-methyl-3-hydroxy-dodecanoyl-ACP hydro-lyase (3HAD11M12)
   11-methyl-3-hydroxy-dodecanoyl-ACP -> 11-methyl-trans-dodec-2-enoyl-ACP + H2O  (cytosol)
   Genes: g.216330.CDS.584

53. 11mtddec2eACP[c][e]:nad[c]P+ oxidoreductase (A-specific) (EAR11M12)
   11-methyl-trans-dodec-2-enoyl-ACP + H+ + NADPH -> 11-methyl-dodecanoyl-ACP + NADP+  (cytosol)
   Genes: unknown gene

54. 11-methyl-dodecanoyl-ACPmalonyl-[acyl-carrier-protein] C-acyltransferase (decarboxylating) (3OAS11M12)
   11-methyl-dodecanoyl-ACP + H+ + Malonyl-[acyl-carrier protein] -> 13-methyl-3-oxo-tetra-decanoyl-ACP + acyl carrier protein + CO2  (cytosol)
   Genes: g.216330.CDS.381 and (g.216330.CDS.1432 or g.216330.CDS.32)

55. 13-methyl-3-oxo-tetra-decanoyl-ACPNADP+ oxidoreductase (3OAR13M14)
   13-methyl-3-oxo-tetra-decanoyl-ACP + H+ + NADPH <-> 13-methyl-3-hydroxy-tetra-decanoyl-ACP + NADP+  (cytosol)
   Genes: g.216330.CDS.62 or g.216330.CDS.414

56. 13-methyl-3-hydroxy-tetra-decanoyl-ACP hydro-lyase (3HAD13M14)
   13-methyl-3-hydroxy-tetra-decanoyl-ACP -> 13-methyl-trans-tetra-dec-2-enoyl-ACP + H2O  (cytosol)
   Genes: g.216330.CDS.584

57. 13-methyl-trans-tetra-dec-2-enoyl-ACPNAD+ oxidoreductase (A-specific) (EAR13M14x)
   13-methyl-trans-tetra-dec-2-enoyl-ACP + H+ + NADH -> 13-methyl-tetra-decanoyl-ACP + NAD+  (cytosol)
   Genes: unknown gene

58. 13-methyl-tetra-decanoyl-ACPmalonyl-[acyl-carrier-protein] C-acyltransferase (decarboxylating) (3OAS13M14)
   13-methyl-tetra-decanoyl-ACP + H+ + Malonyl-[acyl-carrier protein] -> 15-methyl-3-oxo-hexa-decanoyl-ACP + acyl carrier protein + CO2  (cytosol)
   Genes: g.216330.CDS.381 and (g.216330.CDS.32 or g.216330.CDS.1432)

59. 15-methyl-3-oxo-hexa-decanoyl-ACPNADP+ oxidoreductase (3OAR15M16)
   15-methyl-3-oxo-hexa-decanoyl-ACP + H+ + NADPH <-> 15-methyl-3-hydroxy-hexa-decanoyl-ACP + NADP+  (cytosol)
   Genes: g.216330.CDS.62 or g.216330.CDS.414

60. 15-methyl-3-hydroxy-hexa-decanoyl-ACP hydro-lyase (3HAD15M16)
   15-methyl-3-hydroxy-hexa-decanoyl-ACP -> 15-methyl-trans-hexa-dec-2-enoyl-ACP + H2O  (cytosol)
   Genes: g.216330.CDS.584

61. 15mtpalm2eACP[c][e]:nad[c]P+ oxidoreductase (A-specific) (EAR15M16)
   15-methyl-trans-hexa-dec-2-enoyl-ACP + H+ + NADPH -> 15-methyl-hexa-decanoyl-ACP + NADP+  (cytosol)
   Genes: unknown gene

62. 4-methyl-3-oxo-hexanoyl-ACPmalonyl-[acyl-carrier-protein] C-acyltransferase (decarboxylating) (3OAS4M3O6)
   2-methylbutanoyl-ACP,2-methylbutyryl-ACP + H+ + Malonyl-[acyl-carrier protein] -> 4-methyl-3-oxo-hexanoyl-ACP + acyl carrier protein + CO2  (cytosol)
   Genes: g.216330.CDS.381 and (g.216330.CDS.32 or g.216330.CDS.1432)

63. 4-methyl-3-oxo-hexanoyl-ACPNADP+ oxidoreductase (3OAR4M6)
   4-methyl-3-oxo-hexanoyl-ACP + H+ + NADPH <-> 4-methyl-3-hydroxy-hexanoyl-ACP + NADP+  (cytosol)
   Genes: g.216330.CDS.62 or g.216330.CDS.414

64. 4-methyl-3-hydroxy-hexanoyl-ACP hydro-lyase (3HAD4M6)
   4-methyl-3-hydroxy-hexanoyl-ACP -> 4-methyl-trans-hex-2-enoyl-ACP + H2O  (cytosol)
   Genes: g.216330.CDS.584

65. 4mthex2eACP[c][e]:nad[c]P+ oxidoreductase (A-specific) (EAR4M6)
   4-methyl-trans-hex-2-enoyl-ACP + H+ + NADPH -> 4-methyl-hexanoyl-ACP + NADP+  (cytosol)
   Genes: unknown gene

66. 4-methyl-hexanoyl-ACPmalonyl-[acyl-carrier-protein] C-acyltransferase (decarboxylating) (3OAS4M6)
   4-methyl-hexanoyl-ACP + H+ + Malonyl-[acyl-carrier protein] -> 6-methyl-3-oxo-octanoyl-ACP + acyl carrier protein + CO2  (cytosol)
   Genes: (g.216330.CDS.32 or g.216330.CDS.1432) and g.216330.CDS.381

67. 6-methyl-3-oxo-octanoyl-ACPNADP+ oxidoreductase (3OAR6M8)
   6-methyl-3-oxo-octanoyl-ACP + H+ + NADPH <-> 6-methyl-3-hydroxy-octanoyl-ACP + NADP+  (cytosol)
   Genes: g.216330.CDS.414 or g.216330.CDS.62

68. 6-methyl-3-hydroxy-octanoyl-ACP hydro-lyase (3HAD6M8)
   6-methyl-3-hydroxy-octanoyl-ACP -> 6-methyl-trans-oct-2-enoyl-ACP + H2O  (cytosol)
   Genes: g.216330.CDS.584

69. 6mtoct2eACP[c][e]:nad[c]P+ oxidoreductase (A-specific) (EAR6M8)
   6-methyl-trans-oct-2-enoyl-ACP + H+ + NADPH -> 6-methyl-octanoyl-ACP + NADP+  (cytosol)
   Genes: unknown gene

70. 6-methyl-octanoyl-ACPmalonyl-[acyl-carrier-protein] C-acyltransferase (decarboxylating) (3OAS6M8)
   6-methyl-octanoyl-ACP + H+ + Malonyl-[acyl-carrier protein] -> 8-methyl-3-oxo-decanoyl-ACP + acyl carrier protein + CO2  (cytosol)
   Genes: g.216330.CDS.381 and (g.216330.CDS.1432 or g.216330.CDS.32)

71. 8-methyl-3-oxo-decanoyl-ACPNADP+ oxidoreductase (3OAR8M10)
   8-methyl-3-oxo-decanoyl-ACP + H+ + NADPH <-> 8-methyl-3-hydroxy-decanoyl-ACP + NADP+  (cytosol)
   Genes: g.216330.CDS.62 or g.216330.CDS.414

72. 8-methyl-3-hydroxy-decanoyl-ACP hydro-lyase (3HAD8M10)
   8-methyl-3-hydroxy-decanoyl-ACP -> 8-methyl-trans-dec-2-enoyl-ACP + H2O  (cytosol)
   Genes: g.216330.CDS.584

73. 8mtdec2eACP[c][e]:nad[c]P+ oxidoreductase (A-specific) (EAR8M10)
   8-methyl-trans-dec-2-enoyl-ACP + H+ + NADPH -> 8-methyl-decanoyl-ACP + NADP+  (cytosol)
   Genes: unknown gene

74. 8-methyl-decanoyl-ACPmalonyl-[acyl-carrier-protein] C-acyltransferase (decarboxylating) (3OAS8M10)
   8-methyl-decanoyl-ACP + H+ + Malonyl-[acyl-carrier protein] -> 10-methyl-3-oxo-dodecanoyl-ACP + acyl carrier protein + CO2  (cytosol)
   Genes: g.216330.CDS.381 and (g.216330.CDS.1432 or g.216330.CDS.32)

75. 10-methyl-3-oxo-dodecanoyl-ACPNADP+ oxidoreductase (3OAR10M12)
   10-methyl-3-oxo-dodecanoyl-ACP + H+ + NADPH <-> 10-methyl-3-hydroxy-dodecanoyl-ACP + NADP+  (cytosol)
   Genes: g.216330.CDS.62 or g.216330.CDS.414

76. 10-methyl-3-hydroxy-dodecanoyl-ACP hydro-lyase (3HAD10M12)
   10-methyl-3-hydroxy-dodecanoyl-ACP -> 10-methyl-trans-dodec-2-enoyl-ACP + H2O  (cytosol)
   Genes: g.216330.CDS.584

77. 10mtddec2eACP[c][e]:nad[c]P+ oxidoreductase (A-specific) (EAR10M12)
   10-methyl-trans-dodec-2-enoyl-ACP + H+ + NADPH -> 10-methyl-dodecanoyl-ACP + NADP+  (cytosol)
   Genes: unknown gene

78. 10-methyl-dodecanoyl-ACPmalonyl-[acyl-carrier-protein] C-acyltransferase (decarboxylating) (3OAS10M12)
   10-methyl-dodecanoyl-ACP + H+ + Malonyl-[acyl-carrier protein] -> 12-methyl-3-oxo-tetra-decanoyl-ACP + acyl carrier protein + CO2  (cytosol)
   Genes: g.216330.CDS.381 and (g.216330.CDS.1432 or g.216330.CDS.32)

79. 12-methyl-3-oxo-tetra-decanoyl-ACPNADP+ oxidoreductase (3OAR12M14)
   12-methyl-3-oxo-tetra-decanoyl-ACP + H+ + NADPH <-> 12-methyl-3-hydroxy-tetra-decanoyl-ACP + NADP+  (cytosol)
   Genes: g.216330.CDS.62 or g.216330.CDS.414

80. 12-methyl-3-hydroxy-tetra-decanoyl-ACP hydro-lyase (3HAD12M14)
   12-methyl-3-hydroxy-tetra-decanoyl-ACP -> 12-methyl-trans-tetra-dec-2-enoyl-ACP + H2O  (cytosol)
   Genes: g.216330.CDS.584

81. 12-methyl-trans-tetra-dec-2-enoyl-ACPNAD+ oxidoreductase (A-specific) (EAR12M14x)
   12-methyl-trans-tetra-dec-2-enoyl-ACP + H+ + NADH -> 12-methyl-tetra-decanoyl-ACP + NAD+  (cytosol)
   Genes: unknown gene

82. 12-methyl-tetra-decanoyl-ACPmalonyl-[acyl-carrier-protein] C-acyltransferase (decarboxylating) (3OAS12M14)
   12-methyl-tetra-decanoyl-ACP + H+ + Malonyl-[acyl-carrier protein] -> 14-methyl-3-oxo-hexa-decanoyl-ACP + acyl carrier protein + CO2  (cytosol)
   Genes: g.216330.CDS.381 and (g.216330.CDS.32 or g.216330.CDS.1432)

83. 14-methyl-3-oxo-hexa-decanoyl-ACPNADP+ oxidoreductase (3OAR14M16)
   14-methyl-3-oxo-hexa-decanoyl-ACP + H+ + NADPH <-> 14-methyl-3-hydroxy-hexa-decanoyl-ACP + NADP+  (cytosol)
   Genes: g.216330.CDS.62 or g.216330.CDS.414

84. 14-methyl-3-hydroxy-hexa-decanoyl-ACP hydro-lyase (3HAD14M16)
   14-methyl-3-hydroxy-hexa-decanoyl-ACP -> 14-methyl-trans-hexa-dec-2-enoyl-ACP + H2O  (cytosol)
   Genes: g.216330.CDS.584

85. 14mtpalm2eACP[c][e]:nad[c]P+ oxidoreductase (A-specific) (EAR14M16)
   14-methyl-trans-hexa-dec-2-enoyl-ACP + H+ + NADPH -> 14-methyl-hexa-decanoyl-ACP + NADP+  (cytosol)
   Genes: unknown gene

86. 4-methyl-pentanoyl-ACPmalonyl-[acyl-carrier-protein] C-acyltransferase (decarboxylating) (3OAS4M5)
   4-methyl-pentanoyl-ACP + H+ + Malonyl-[acyl-carrier protein] -> 6-methyl-3-oxo-heptanoyl-ACP + acyl carrier protein + CO2  (cytosol)
   Genes: (g.216330.CDS.32 or g.216330.CDS.1432) and g.216330.CDS.381

87. 6-methyl-3-oxo-heptanoyl-ACPNADP+ oxidoreductase (3OAR6M7)
   6-methyl-3-oxo-heptanoyl-ACP + H+ + NADPH <-> 6-methyl-3-hydroxy-heptanoyl-ACP + NADP+  (cytosol)
   Genes: g.216330.CDS.62 or g.216330.CDS.414

88. 6-methyl-3-hydroxy-heptanoyl-ACP hydro-lyase (3HAD6M7)
   6-methyl-3-hydroxy-heptanoyl-ACP -> 6-methyl-trans-hept-2-enoyl-ACP + H2O  (cytosol)
   Genes: g.216330.CDS.584

89. 6-methyl-heptanoyl-ACPmalonyl-[acyl-carrier-protein] C-acyltransferase (decarboxylating) (3OAS6M7)
   6-methyl-heptanoyl-ACP + H+ + Malonyl-[acyl-carrier protein] -> 8-methyl-3-oxo-nonanoyl-ACP + acyl carrier protein + CO2  (cytosol)
   Genes: g.216330.CDS.381 and (g.216330.CDS.32 or g.216330.CDS.1432)

90. 8-methyl-3-oxo-nonanoyl-ACPNADP+ oxidoreductase (3OAR8M9)
   8-methyl-3-oxo-nonanoyl-ACP + H+ + NADPH <-> 8-methyl-3-hydroxy-nonanoyl-ACP + NADP+  (cytosol)
   Genes: g.216330.CDS.62 or g.216330.CDS.414

91. 8-methyl-3-hydroxy-nonanoyl-ACP hydro-lyase (3HAD8M9)
   8-methyl-3-hydroxy-nonanoyl-ACP -> 8-methyl-trans-non-2-enoyl-ACP + H2O  (cytosol)
   Genes: g.216330.CDS.584

92. 8-methyl-nonanoyl-ACPmalonyl-[acyl-carrier-protein] C-acyltransferase (decarboxylating) (3OAS8M9)
   8-methyl-nonanoyl-ACP + H+ + Malonyl-[acyl-carrier protein] -> 10-methyl-3-oxo-undecanoyl-ACP + acyl carrier protein + CO2  (cytosol)
   Genes: g.216330.CDS.381 and (g.216330.CDS.1432 or g.216330.CDS.32)

93. 10-methyl-3-oxo-undecanoyl-ACPNADP+ oxidoreductase (3OAR10M11)
   10-methyl-3-oxo-undecanoyl-ACP + H+ + NADPH <-> 10-methyl-3-hydroxy-undecanoyl-ACP + NADP+  (cytosol)
   Genes: g.216330.CDS.414 or g.216330.CDS.62

94. 10-methyl-3-hydroxy-undecanoyl-ACP hydro-lyase (3HAD10M11)
   10-methyl-3-hydroxy-undecanoyl-ACP -> 10-methyl-trans-undec-2-enoyl-ACP + H2O  (cytosol)
   Genes: g.216330.CDS.584

95. 3-hydroxyacyl-CoA ((R)-3-hydroxybutanoyl-CoA) (ECOAH1R)
   (R)-3-hydroxybutanoyl-CoA(4-) <-> crotonoyl-CoA(4-) + H2O  (cytosol)
   Genes: g.216330.CDS.285

96. 3-hydroxyacyl-CoA dehydratase (3-hydroxybutanoyl-CoA) (ECOAH1), EC 4.2.1.150, 4.2.1.17, 4.2.1.55
   (S)-3-hydroxybutanoyl-CoA(4-) <-> crotonoyl-CoA(4-) + H2O  (cytosol)

97. fatty-acid--CoA ligase (tetradecanoate) (FACOAL140)
   ATP + CoA + tetradecanoate (n-C14:0) <-> AMP + Diphosphate + Tetradecanoyl-CoA (n-C14:0CoA)  (cytosol)
   Genes: g.216330.CDS.1486 or g.216330.CDS.1195 or g.216330.CDS.1390 or g.216330.CDS.868 or g.216330.CDS.293

98. fatty-acid--CoA ligase (hexadecanoate) (FACOAL160), EC 6.2.1.3
   ATP + CoA + Hexadecanoate (n-C16:0) <-> AMP + Palmitoyl-CoA (n-C16:0CoA) + Diphosphate  (cytosol)
   Genes: g.216330.CDS.1390 or g.216330.CDS.868 or g.216330.CDS.293 or g.216330.CDS.1486 or g.216330.CDS.1195

99. Fatty-Acid- Coenzyme A Ligase (Hexadecenoate) (FACOAL161)
   ATP + CoA + Hexadecenoate (n-C16:1) <-> AMP + Hexadecenoyl-CoA (n-C16:1CoA) + Diphosphate  (cytosol)
   Genes: g.216330.CDS.1195 or g.216330.CDS.1486 or g.216330.CDS.293 or g.216330.CDS.1390 or g.216330.CDS.868

100. fatty-acid--CoA ligase (octadecanoate) (FACOAL180), EC 6.2.1.3
   ATP + CoA + octadecanoate (n-C18:0) <-> AMP + Diphosphate + Stearoyl-CoA (n-C18:0CoA)  (cytosol)
   Genes: g.216330.CDS.1195 or g.216330.CDS.1486 or g.216330.CDS.293 or g.216330.CDS.1390 or g.216330.CDS.868

101. fatty-acid--CoA ligase (octadecenoate) (FACOAL181)
   ATP + CoA + octadecenoate (n-C18:1) <-> AMP + Octadecenoyl-CoA (n-C18:1CoA) + Diphosphate  (cytosol)
   Genes: g.216330.CDS.1486 or g.216330.CDS.1195 or g.216330.CDS.1390 or g.216330.CDS.868 or g.216330.CDS.293

102. fatty-acid--CoA ligase (ANTEISO15) (FACOALAI15)
   ATP + CoA + Fatty acid (Anteiso-C15:0) <-> fa4coa,Anteiso-C15:0 CoA Anteisopentadecanoyl-CoA + AMP + Diphosphate  (cytosol)
   Genes: g.216330.CDS.1195 or g.216330.CDS.1486 or g.216330.CDS.293 or g.216330.CDS.868 or g.216330.CDS.1390

103. fatty-acid--CoA ligase (ANTEISO17) (FACOALAI17)
   ATP + CoA + Fatty acid (Anteiso-C17:0) <-> fa12coa,Anteiso-C17:0 CoA Anteisoheptadecanoyl-CoA + AMP + Diphosphate  (cytosol)
   Genes: g.216330.CDS.1195 or g.216330.CDS.1486 or g.216330.CDS.293 or g.216330.CDS.868 or g.216330.CDS.1390

104. fatty-acid--CoA ligase (ISO14) (FACOALI14)
   ATP + CoA + Fatty acid (Iso-C14:0) <-> AMP + fa1coa,Iso-C14:0 CoA Isotetradecanoyl-CoA + Diphosphate  (cytosol)
   Genes: g.216330.CDS.293 or g.216330.CDS.868 or g.216330.CDS.1390 or g.216330.CDS.1195 or g.216330.CDS.1486

105. fatty-acid--CoA ligase (ISO15) (FACOALI15)
   ATP + CoA + Fatty acid (Iso-C15:0) <-> AMP + fa3coa,Iso-C15:0 CoA Isopentadecanoyl-CoA + Diphosphate  (cytosol)
   Genes: g.216330.CDS.1195 or g.216330.CDS.1486 or g.216330.CDS.293 or g.216330.CDS.1390 or g.216330.CDS.868

106. fatty-acid--CoA ligase (ISO16) (FACOALI16)
   ATP + CoA + Fatty acid (iso-C16:0) <-> AMP + fa6coa,Iso-C16:0 CoA Isohexadecanoyl-CoA + Diphosphate  (cytosol)
   Genes: g.216330.CDS.1390 or g.216330.CDS.868 or g.216330.CDS.293 or g.216330.CDS.1486 or g.216330.CDS.1195

107. fatty-acid--CoA ligase (ISO17) (FACOALI17)
   ATP + CoA + Fatty acid (Iso-C17:0) <-> AMP + fa11coa, Iso-C17:0 CoA Isoheptadecanoyl-CoA + Diphosphate  (cytosol)
   Genes: g.216330.CDS.868 or g.216330.CDS.1390 or g.216330.CDS.293 or g.216330.CDS.1486 or g.216330.CDS.1195

108. 3-hydroxyacyl-CoA dehydrogenase (acetoacetyl-CoA) (HACD1), EC 1.1.1.35
   Acetoacetyl-CoA + H+ + NADH <-> (S)-3-hydroxybutanoyl-CoA(4-) + NAD+  (cytosol)

109. beta-ketoacyl-ACP synthase (KAS14), EC 2.3.1.-, 2.3.1.179, 2.3.1.180
   Acetyl-ACP + H+ + Malonyl-[acyl-carrier protein] -> acyl carrier protein + Acetoacetyl-ACP + CO2  (cytosol)
   Genes: (g.216330.CDS.32 or g.216330.CDS.1432) and g.216330.CDS.381

110. 3-oxoacyl-[acyl-carrier-protein] reductase (n-C4:0) (3OAR40), EC 1.1.1.100
   Acetoacetyl-ACP + H+ + NADPH <-> (3R)-3-Hydroxyacyl-[acyl-carrier protein] + NADP+  (cytosol)
   Genes: g.216330.CDS.414 or g.216330.CDS.62

111. 3-hydroxyacyl-[acyl-carrier-protein] dehydratase (n-C4:0) (3HAD40), EC 4.2.1.58
   (3R)-3-Hydroxyacyl-[acyl-carrier protein] -> But-2-enoyl-[acyl-carrier protein] + H2O  (cytosol)
   Genes: g.216330.CDS.584

112. enoyl-[acyl-carrier-protein] reductase (NADH) (n-C4:0) (EAR40x), EC 2.3.1.-
   But-2-enoyl-[acyl-carrier protein] + H+ + NADH -> Butyryl-ACP (n-C4:0ACP) + NAD+  (cytosol)

113. 3-oxoacyl-[acyl-carrier-protein] synthase (n-C6:0) (3OAS60), EC 2.3.1.86
   Butyryl-ACP (n-C4:0ACP) + H+ + Malonyl-[acyl-carrier protein] -> 3-Oxohexanoyl-[acyl-carrier protein] + acyl carrier protein + CO2  (cytosol)
   Genes: (g.216330.CDS.32 or g.216330.CDS.1432) and g.216330.CDS.381

114. 3-oxoacyl-[acyl-carrier-protein] reductase (n-C6:0) (3OAR60), EC 1.1.1.100, 2.3.1.-, 2.3.1.85
   3-Oxohexanoyl-[acyl-carrier protein] + H+ + NADPH <-> (R)-3-Hydroxyhexanoyl-[acyl-carrier protein] + NADP+  (cytosol)
   Genes: g.216330.CDS.62 or g.216330.CDS.414

115. 3-hydroxyacyl-[acyl-carrier-protein] dehydratase (n-C6:0) (3HAD60), EC 2.3.1.-, 2.3.1.85, 2.3.1.86
   (R)-3-Hydroxyhexanoyl-[acyl-carrier protein] -> H2O + trans-Hex-2-enoyl-[acyl-carrier protein]  (cytosol)
   Genes: g.216330.CDS.584

116. enoyl-[acyl-carrier-protein] reductase (NADH) (n-C6:0) (EAR60x), EC 2.3.1.-
   H+ + NADH + trans-Hex-2-enoyl-[acyl-carrier protein] -> Hexanoyl-ACP (n-C6:0ACP) + NAD+  (cytosol)

117. 3-oxoacyl-[acyl-carrier-protein] synthase (n-C8:0) (3OAS80), EC 2.3.1.86
   H+ + Hexanoyl-ACP (n-C6:0ACP) + Malonyl-[acyl-carrier protein] -> 3-Oxooctanoyl-[acyl-carrier protein] + acyl carrier protein + CO2  (cytosol)
   Genes: g.216330.CDS.381 and (g.216330.CDS.1432 or g.216330.CDS.32)

118. 3-oxoacyl-[acyl-carrier-protein] reductase (n-C8:0) (3OAR80), EC 1.1.1.100, 2.3.1.-, 2.3.1.85
   3-Oxooctanoyl-[acyl-carrier protein] + H+ + NADPH <-> (R)-3-Hydroxyoctanoyl-[acyl-carrier protein] + NADP+  (cytosol)
   Genes: g.216330.CDS.414 or g.216330.CDS.62

119. 3-hydroxyacyl-[acyl-carrier-protein] dehydratase (n-C8:0) (3HAD80), EC 2.3.1.-, 2.3.1.85, 2.3.1.86
   (R)-3-Hydroxyoctanoyl-[acyl-carrier protein] -> H2O + trans-Oct-2-enoyl-[acyl-carrier protein]  (cytosol)
   Genes: g.216330.CDS.584

120. enoyl-[acyl-carrier-protein] reductase (NADH) (n-C8:0) (EAR80x), EC 2.3.1.-
   H+ + NADH + trans-Oct-2-enoyl-[acyl-carrier protein] -> NAD+ + Octanoyl-ACP (n-C8:0ACP)  (cytosol)

121. 3-oxoacyl-[acyl-carrier-protein] synthase (n-C10:0) (3OAS100), EC 2.3.1.86
   H+ + Malonyl-[acyl-carrier protein] + Octanoyl-ACP (n-C8:0ACP) -> 3-Oxodecanoyl-[acyl-carrier protein] + acyl carrier protein + CO2  (cytosol)
   Genes: g.216330.CDS.381 and (g.216330.CDS.32 or g.216330.CDS.1432)

122. 3-oxoacyl-[acyl-carrier-protein] reductase (n-C10:0) (3OAR100), EC 1.1.1.100, 2.3.1.-, 2.3.1.85
   3-Oxodecanoyl-[acyl-carrier protein] + H+ + NADPH <-> (R)-3-Hydroxydecanoyl-[acyl-carrier protein] + NADP+  (cytosol)
   Genes: g.216330.CDS.62 or g.216330.CDS.414

123. 3-hydroxyacyl-[acyl-carrier-protein] dehydratase (n-C10:0) (3HAD100), EC 2.3.1.-, 2.3.1.85, 2.3.1.86
   (R)-3-Hydroxydecanoyl-[acyl-carrier protein] -> H2O + trans-Dec-2-enoyl-[acyl-carrier protein]  (cytosol)
   Genes: g.216330.CDS.584

124. enoyl-[acyl-carrier-protein] reductase (NADH) (n-C10:0) (EAR100x), EC 2.3.1.-
   H+ + NADH + trans-Dec-2-enoyl-[acyl-carrier protein] -> Decanoyl-ACP (n-C10:0ACP) + NAD+  (cytosol)

125. 3-oxoacyl-[acyl-carrier-protein] synthase (n-C12:0) (3OAS120), EC 2.3.1.86
   Decanoyl-ACP (n-C10:0ACP) + H+ + Malonyl-[acyl-carrier protein] -> 3-Oxododecanoyl-[acyl-carrier protein] + acyl carrier protein + CO2  (cytosol)
   Genes: (g.216330.CDS.1432 or g.216330.CDS.32) and g.216330.CDS.381

126. 3-oxoacyl-[acyl-carrier-protein] reductase (n-C12:0) (3OAR120), EC 1.1.1.100, 2.3.1.-, 2.3.1.85
   3-Oxododecanoyl-[acyl-carrier protein] + H+ + NADPH <-> (R)-3-Hydroxydodecanoyl-[acyl-carrier protein] + NADP+  (cytosol)
   Genes: g.216330.CDS.62 or g.216330.CDS.414

127. 3-hydroxyacyl-[acyl-carrier-protein] dehydratase (n-C12:0) (3HAD120), EC 2.3.1.-, 2.3.1.85, 2.3.1.86
   (R)-3-Hydroxydodecanoyl-[acyl-carrier protein] -> H2O + trans-Dodec-2-enoyl-[acyl-carrier protein]  (cytosol)
   Genes: g.216330.CDS.584

128. enoyl-[acyl-carrier-protein] reductase (NADH) (n-C12:0) (EAR120x), EC 2.3.1.-
   H+ + NADH + trans-Dodec-2-enoyl-[acyl-carrier protein] -> Dodecanoyl-ACP (n-C12:0ACP) + NAD+  (cytosol)

Genes: g.216330.CDS.584, g.216330.CDS.62, g.216330.CDS.414, g.216330.CDS.381, g.216330.CDS.32, g.216330.CDS.1432, g.216330.CDS.285, g.216330.CDS.1486, g.216330.CDS.1195, g.216330.CDS.1390, g.216330.CDS.868, g.216330.CDS.293